Path2Models BMID000000140949: Porphyrin and chlorophyll metabolism
Organism: Anaerolinea thermophila (strain DSM 14523 / JCM 11388 / NBRC 100420 / UNI-1)
21 reactions and 24 genes.
The model assigns no subsystems; reactions are grouped by the KEGG pathway of their KEGG reaction, so a group may be only a fragment of its pathway. Arrows are two-way because the pipeline did not curate directions.

- H2O + heme b + Farnesyl diphosphate <=> diphosphate(3-) + ferroheme o in the intracellular. protoheme IX farnesyltransferase (EC 2.5.1.-), encoded by ANT_05240 or MetaCyc_GH0F_535_MONOMER.
- ferroheme o <=> heme a in the intracellular. R07412, encoded by ANT_15540.
- ATP + L-glutamate + tRNA(Glu) <=> diphosphate(3-) + AMP + L-glutamyl-tRNA(Glu) in the intracellular. L-glutamate:tRNA(Glu) ligase (AMP-forming) (EC 6.1.1.17, 6.1.1.24), encoded by ANT_09770 or MetaCyc_GH0F_994_MONOMER.
- 4 H(+) + uroporphyrinogen III(8-) <=> 4 CO(2) + coproporphyrinogen III(4-) in the intracellular. Uroporphyrinogen-III carboxy-lyase (EC 4.1.1.37), encoded by ANT_11630 or ANT_29640.
- 2 CO(2) + 2 5'-deoxyadenosine + protoporphyrinogen(2-) + 2 L-methionine zwitterion <=> 2 S-adenosyl-L-methionine + coproporphyrinogen III(4-) in the intracellular. coproporphyrinogen-III:S-adenosyl-L-methionine oxidoreductase(decarboxylating) (EC 1.3.99.22), encoded by ANT_15750 or MetaCyc_GH0F_1604_MONOMER or MetaCyc_GH0F_3098_MONOMER.
- S-adenosyl-L-homocysteine + magnesium-protoporphyrin IX 13-monomethyl ester <=> S-adenosyl-L-methionine + Mg-protoporphyrin in the intracellular. S-adenosyl-L-methionine:magnesium-protoporphyrin-IX O-methyltransferase (EC 2.1.1.11), no gene assigned.
- H2O + ATP + Mg(2+) + Protoporphyrin <=> 3 H(+) + ADP + phosphate + Mg-protoporphyrin in the intracellular. Magnesium-protoporphyrin IX chelatase (EC 6.6.1.1), encoded by ANT_05380 or ANT_11650 or MetaCyc_GH0F_549_MONOMER or MetaCyc_GH0F_550_MONOMER or MetaCyc_GH0F_1185_MONOMER.
- 2 H(+) + dioxygen + coproporphyrinogen III(4-) <=> 2 CO(2) + 2 H2O + protoporphyrinogen(2-) in the intracellular. Coproporphyrinogen:oxygen oxidoreductase(decarboxylating) (EC 1.3.3.3), encoded by ANT_15750.
- 4 H(+) + uroporphyrinogen I <=> 4 CO(2) + coproporphyrinogen I in the intracellular. Uroporphyrinogen I carboxy-lyase (EC 4.1.1.37), encoded by ANT_11630 or ANT_29640.
- Protoporphyrin + 3 Menaquinol <=> protoporphyrinogen(2-) + 3 Menaquinone in the intracellular. protoporphyrinogen IX:menaquinone oxidoreductase (EC 1.3.5.3), encoded by ANT_01010.
- 3 hydrogen peroxide + Protoporphyrin <=> protoporphyrinogen(2-) + 3 dioxygen in the intracellular. protoporphyrinogen-IX:oxygen oxidoreductase (EC 1.3.3.4), encoded by ANT_01010 or MetaCyc_GH0F_102_MONOMER or MetaCyc_GH0F_104_MONOMER.
- 4 H(+) + 4 Fe(2+) + dioxygen <=> 4 Fe(3+) + 2 H2O in the intracellular. Fe(II):oxygen oxidoreductase (EC 1.16.3.1), encoded by ANT_01620 or MetaCyc_GH0F_164_MONOMER.
- H2O + NADP(+) + 131-hydroxy-magnesium-protoporphyrin IX 13-monomethyl ester <=> H(+) + dioxygen + NADPH + magnesium-protoporphyrin IX 13-monomethyl ester in the intracellular. magnesium-protoporphyrin-IX 13-monomethyl ester,NADPH:oxygen oxidoreductase (hydroxylating) (EC 1.14.13.81), no gene assigned.
- 2 H2O + NADP(+) + 131-oxo-magnesium-protoporphyrin IX 13-monomethyl ester <=> H(+) + dioxygen + NADPH + 131-hydroxy-magnesium-protoporphyrin IX 13-monomethyl ester in the intracellular. magnesium-protoporphyrin-IX 13-monomethyl ester,NADPH:oxygen oxidoreductase (hydroxylating) (EC 1.14.13.81), no gene assigned.
- 2 H2O + NADP(+) + divinyl protochlorophyllide a <=> H(+) + dioxygen + NADPH + 131-oxo-magnesium-protoporphyrin IX 13-monomethyl ester in the intracellular. magnesium-protoporphyrin-IX 13-monomethyl ester,NADPH:oxygen oxidoreductase (hydroxylating) (EC 1.14.13.81), no gene assigned.
- H(+) + ATP + cob(I)alamin <=> triphosphate(4-) + adenosylcobalamin in the intracellular. ATP:cob(I)alamin Co-beta-adenosyltransferase (EC 2.5.1.17), encoded by ANT_07250 or MetaCyc_GH0F_741_MONOMER or MetaCyc_GH0F_1148_MONOMER.
- H(+) + cob(I)inamide + ATP <=> triphosphate(4-) + adenosylcobinamide in the intracellular. ATP:cobinamide Cobeta-adenosyltransferase (EC 2.5.1.17), encoded by MetaCyc_GH0F_741_MONOMER or MetaCyc_GH0F_1148_MONOMER.
- H(+) + NADPH + divinyl protochlorophyllide a <=> NADP(+) + monovinyl protochlorophyllide a in the intracellular. chlorophyllide-a:NADP+ oxidoreductase (EC 1.3.1.33, 1.3.1.75), no gene assigned.
- reduced ferredoxin + 2 ATP + chlorophyllide a <=> oxidized ferredoxin + 2 ADP + 2 phosphate + monovinyl protochlorophyllide a in the intracellular. ATP-dependent ferredoxin:protochlorophyllide-a 7,8-oxidoreductase (EC 1.3.7.7), no gene assigned.
- H(+) + NADPH + monovinyl protochlorophyllide a <=> NADP(+) + chlorophyllide a in the intracellular. Chlorophyllide-a:NADP+ 7,8-oxidoreductase (EC 1.3.1.33), encoded by MetaCyc_GH0F_2536_MONOMER.
- 2 H(+) + heme b <=> Fe(2+) + Protoporphyrin in the intracellular. protoheme ferro-lyase (protoporphyrin-forming) (EC 4.99.1.1), no gene assigned.

Genes: ANT_15750, MetaCyc_GH0F_1604_MONOMER, MetaCyc_GH0F_3098_MONOMER, ANT_05240, MetaCyc_GH0F_535_MONOMER, ANT_01620, MetaCyc_GH0F_164_MONOMER, ANT_05380, ANT_11650, MetaCyc_GH0F_549_MONOMER, MetaCyc_GH0F_550_MONOMER, MetaCyc_GH0F_1185_MONOMER, ANT_11630, ANT_29640, ANT_09770, MetaCyc_GH0F_994_MONOMER, ANT_07250, MetaCyc_GH0F_741_MONOMER, MetaCyc_GH0F_1148_MONOMER, ANT_15540, ANT_01010, MetaCyc_GH0F_102_MONOMER, MetaCyc_GH0F_104_MONOMER, MetaCyc_GH0F_2536_MONOMER